Glycerolipid metabolism in Latilactobacillus curvatus
Subsystem of Lactobacillus curvatus strain KG6 (Tjmoutinho/Lactobacillus), a genome-scale metabolic model of Latilactobacillus curvatus. It holds 3 reactions and 6 genes.
The model file names no subsystems; reactions are grouped by the subsystem or pathway that their identifiers have in BiGG, VMH, KEGG or MetaCyc, so a group may be only a fragment of its pathway.

reaction | equation | compartment | EC | gene rule | PMID
rxn00615_c: ATP:glycerol 3-phosphotransferase | ATP + Glycerol <=> ADP + H+ + Glycerol-3-phosphate | cytosol | 2.7.1.30 | 28038__SBML_DOT0SBML_DOT__peg_._1493 | -
rxn00763_c: Glycerol:NAD+ oxidoreductase | NAD + Glycerol <=> NADH + H+ + D-Glyceraldehyde | cytosol | 1.1.1.-, 1.1.1.1, 1.1.1.21 | 28038__SBML_DOT0SBML_DOT__peg_._1003 or 28038__SBML_DOT0SBML_DOT__peg_._149 or 28038__SBML_DOT0SBML_DOT__peg_._1583 or 28038__SBML_DOT0SBML_DOT__peg_._1764 | -
rxn02235_c: propane-1,3-diol:NAD+ 1-oxidoreductase | NAD + 1,3-Propanediol <=> NADH + H+ + 3-Hydroxypropanal | cytosol | 1.1.1.202 | 28038__SBML_DOT0SBML_DOT__peg_._86 or 28038__SBML_DOT0SBML_DOT__peg_._86 | -

Genes: 28038__SBML_DOT0SBML_DOT__peg_._1493, 28038__SBML_DOT0SBML_DOT__peg_._1003, 28038__SBML_DOT0SBML_DOT__peg_._149, 28038__SBML_DOT0SBML_DOT__peg_._1583, 28038__SBML_DOT0SBML_DOT__peg_._1764, 28038__SBML_DOT0SBML_DOT__peg_._86